Lactobacillus plantarum strain Nizo2494 (Tjmoutinho/Lactobacillus): Lysine biosynthesis
Organism: Lactiplantibacillus plantarum
7 reactions and 4 genes.
The model file names no subsystems; reactions are grouped by the subsystem or pathway that their identifiers have in BiGG, VMH, KEGG or MetaCyc, so a group may be only a fragment of its pathway.

- H2O + N-acetyl-LL-2,6-diaminopimelate ⇌ Acetate + LL-2,6-Diaminopimelate in the cytosol. N6-Acetyl-LL-2,6-diaminoheptanedioate amidohydrolase (EC 3.5.1.47), encoded by 1590_._205_._peg_._816.
- LL-2,6-Diaminopimelate ⇌ meso-2,6-Diaminopimelate in the cytosol. LL-2,6-Diaminoheptanedioate 2-epimerase (EC 5.1.1.7), encoded by 1590_._205_._peg_._891.
- H+ + meso-2,6-Diaminopimelate ⇌ CO2 + L-Lysine in the cytosol. meso-2,6-diaminoheptanedioate carboxy-lyase (L-lysine-forming) (EC 4.1.1.20), encoded by 1590_._205_._peg_._85.
- ATP + meso-2,6-Diaminopimelate + UDP-N-acetylmuramoyl-L-alanyl-D-glutamate → ADP + Phosphate + H+ + UDP-N-acetylmuramoyl-L-alanyl-D-gamma-glutamyl-meso-2-6-diaminopimelate in the cytosol. UDP-N-acetylmuramoyl-L-alanyl-D-glutamate:(L)-meso-2,6-diaminoheptanedioate gamma-ligase (ADP-forming) (EC 6.3.2.13), no gene assigned.
- ATP + Ala-Ala + UDP-N-acetylmuramoyl-L-alanyl-D-gamma-glutamyl-meso-2-6-diaminopimelate → ADP + Phosphate + H+ + UDP-N-acetylmuramoyl-L-alanyl-D-glutamyl-6-carboxy-L-lysyl-D-alanyl- D-alanine in the cytosol. UDP-N-acetylmuramoyl-L-alanyl-D-glutamyl-meso-2,6-diaminoheptanedioate:D-alanyl-D-alanine ligase(ADP-forming) (EC 6.3.2.10, 6.3.2.15), no gene assigned.
- L-2-Amino-6-oxopimelate → H2O + H+ + tetrahydrodipicolinate in the cytosol. rxn03012 (EC 3.5.99.-), no gene assigned.
- H2O + Acetyl-CoA + tetrahydrodipicolinate ⇌ CoA + L-2-Acetamido-6-oxopimelate in the cytosol. Acetyl-CoA:L-2,3,4,5-tetrahydrodipicolinate N2-acetyltransferase (EC 2.3.1.89), encoded by 1590_._205_._peg_._815.

Genes: 1590_._205_._peg_._815, 1590_._205_._peg_._891, 1590_._205_._peg_._816, 1590_._205_._peg_._85